One subsystem of AGORA2 Ruminococcaceae nov ERR2230068, a genome-scale metabolic model of Ruminococcaceae nov ERR2230068, version 2.01: 3 reactions and 3 genes.

1. Acetoacetyl Coenzyme A:Acetate Coa-Transferase, EC 6.2.1.16
   Acetoacetate + ATP + CoA -> Acetoacetyl-CoA + AMP + Diphosphate  (cytosol)
   Genes: unknown gene and ERR2230068.contigs.RAST.CDS.1034

2. Phosphate acetyltransferase, EC 2.3.1.8
   phosphate + Propanoyl-CoA -> CoA + Propanoyl phosphate  (cytosol)
   Genes: ERR2230068.contigs.RAST.CDS.2344

3. Propionate kinase, EC 2.7.2.1
   ADP + Propanoyl phosphate <-> ATP + Propionate  (cytosol)
   Genes: ERR2230068.contigs.RAST.CDS.3116

Subsystem: Propanoate metabolism